One subsystem of Path2Models BMID000000141624, a genome-scale metabolic model of Caldivirga maquilingensis (strain ATCC 700844 / DSM 13496 / JCM 10307 / IC-167): 66 reactions and 91 genes.
The model assigns no subsystems; reactions are grouped by the KEGG pathway of their KEGG reaction, so a group may be only a fragment of its pathway. Arrows are two-way because the pipeline did not curate directions.

1. ATP:pyruvate 2-O-phosphotransferase, EC 2.7.1.40
   pyruvate + ATP ⇌ H(+) + ADP + phosphoenolpyruvate  (intracellular)
   Genes: pyk or CMAQ_RS02195 or MetaCyc_GH9M_594_MONOMER

2. GTP:pyruvate 2-O-phosphotransferase, EC 2.7.1.40
   H(+) + pyruvate + GTP ⇌ H(+) + GDP(2-) + phosphoenolpyruvate  (intracellular)
   Genes: pyk or CMAQ_RS02195

3. 2'-Deoxyguanosine 5'-diphosphate:oxidized-thioredoxin 2'-oxidoreductase, EC 1.17.4.1
   thioredoxin + GDP(2-) ⇌ thioredoxin disulfide + H2O + dGDP  (intracellular)
   Genes: CMAQ_RS03255

4. ATP:dGDP phosphotransferase, EC 2.7.4.6
   H(+) + ATP + dGDP ⇌ dGTP(3-) + ADP  (intracellular)
   Genes: CMAQ_RS02195 or pyk or MetaCyc_GH9M_440_MONOMER

5. Deoxyguanosine 5'-triphosphate:DNA deoxynucleotidyltransferase (DNA-directed), EC 2.7.7.7
   diphosphate(3-) + DNA ⇌ dGTP(3-) + DNA  (intracellular)
   Genes: CMAQ_RS00750 or CMAQ_RS04230 or CMAQ_RS06890

6. 2'-Deoxyguanosine 5'-triphosphate diphosphohydrolase, EC 3.5.4.25, 3.6.1.-, 3.6.1.19, 3.6.1.23, 3.6.1.55, 3.6.1.56
   H2O + dGTP(3-) ⇌ H(+) + diphosphate(3-) + dGMP(2-)  (intracellular)
   Genes: CMAQ_RS10165

7. 2'-Deoxyguanosine 5'-monophosphate phosphohydrolase, EC 3.1.3.2, 3.1.3.31, 3.1.3.5, 3.1.3.6, 3.6.1.11
   H2O + dGMP(2-) ⇌ 2'-deoxyguanosine + phosphate  (intracellular)
   Genes: surE

8. ATP:deoxyguanosine 5'-phosphotransferase, EC 2.7.1.113, 2.7.1.74
   H(+) + dGMP(2-) + ADP ⇌ ATP + 2'-deoxyguanosine  (intracellular)
   Genes: surE

9. Deoxyguanosine:orthophosphate ribosyltransferase, EC 2.4.2.1, 2.4.2.4
   guanine + 2-deoxy-alpha-D-ribose 1-phosphate(2-) ⇌ 2'-deoxyguanosine + phosphate  (intracellular)
   Genes: MetaCyc_GH9M_1583_MONOMER

10. 5-phosphoribosylamine:diphosphate phospho-alpha-D-ribosyltransferase (glutamate-amidating), EC 2.4.2.14
   H2O + L-glutamine zwitterion + 5-phosphoribosyl diphosphate ⇌ diphosphate(3-) + 5-phosphonato-D-ribosylaminium(1-) + L-glutamate  (intracellular)
   Genes: CMAQ_RS03385 or CMAQ_RS03390 or MetaCyc_GH9M_681_MONOMER

11. Xanthosine-5'-phosphate:L-glutamine amido-ligase (AMP-forming), EC 6.3.4.1, 6.3.5.2
   H2O + 5'-xanthylate(2-) + ATP + L-glutamine zwitterion ⇌ 2 H(+) + diphosphate(3-) + GMP(3-) + AMP + L-glutamate  (intracellular)
   Genes: CMAQ_RS06175 or CMAQ_RS06180

12. 5'-Phosphoribosylformylglycinamide:L-glutamine amido-ligase (ADP-forming), EC 6.3.5.3
   H2O + ATP + L-glutamine zwitterion + N(2)-formyl-N(1)-(5-phospho-D-ribosyl)glycinamide(2-) ⇌ H(+) + 2-(Formamido)-N1-(5-prime-phosphoribosyl)acetamidine + ADP + L-glutamate + phosphate  (intracellular)
   Genes: purQ or purL or MetaCyc_GH9M_676_MONOMER or MetaCyc_GH9M_683_MONOMER

13. 2-(Formamido)-N1-(5-phosphoribosyl)acetamidine cyclo-ligase (ADP-forming), EC 6.3.3.1
   H(+) + ATP + 2-(Formamido)-N1-(5-prime-phosphoribosyl)acetamidine ⇌ H(+) + 5-amino-1-(5-phosphonato-D-ribosyl)imidazol-3-ium + ADP + phosphate  (intracellular)
   Genes: purM or MetaCyc_GH9M_680_MONOMER

14. 5-amino-1-(5-phospho-D-ribosyl)imidazole:carbon-dioxide ligase (ADP-forming), EC 6.3.4.18
   2 H(+) + 5-carboxylatoamino-1-(5-O-phosphonato-D-ribosyl)imidazole(3-) + ADP + phosphate ⇌ ATP + 5-amino-1-(5-phosphonato-D-ribosyl)imidazol-3-ium + bicarbonate  (intracellular)
   Genes: CMAQ_RS03405

15. 1-(5-phospho-D-ribosyl)-5-amino-4-imidazolecarboxylate carboxy-lyase, EC 4.1.1.21
   2 H(+) + 5-amino-1-(5-phosphonato-D-ribosyl)imidazole-4-carboxylate ⇌ CO(2) + 5-amino-1-(5-phosphonato-D-ribosyl)imidazol-3-ium  (intracellular)
   Genes: MetaCyc_GH9M_684_MONOMER or MetaCyc_GH9M_685_MONOMER

16. ATP:carbamate phosphotransferase, EC 2.7.2.2
   2 H(+) + carbamoyl phosphate(2-) + ADP ⇌ CO(2) + NH4(+) + ATP  (intracellular)
   Genes: arcC or MetaCyc_GH9M_1879_MONOMER

17. Deoxyadenosine aminohydrolase, EC 3.5.4.17, 3.5.4.4
   H(+) + H2O + 2'-deoxyadenosine ⇌ NH4(+) + 2'-deoxyinosine  (intracellular)
   Genes: add or MetaCyc_GH9M_1660_MONOMER

18. Deoxyinosine:orthophosphate ribosyltransferase, EC 2.4.2.1, 2.4.2.4
   hypoxanthine + 2-deoxy-alpha-D-ribose 1-phosphate(2-) ⇌ phosphate + 2'-deoxyinosine  (intracellular)
   Genes: MetaCyc_GH9M_1583_MONOMER

19. Adenosine aminohydrolase, EC 3.5.4.4
   H(+) + H2O + adenosine ⇌ NH4(+) + inosine  (intracellular)
   Genes: add or MetaCyc_GH9M_1660_MONOMER

20. Inosine 5'-monophosphate phosphohydrolase, EC 3.1.3.1, 3.1.3.31, 3.1.3.5
   inosine + phosphate ⇌ IMP(2-) + H2O  (intracellular)
   Genes: surE

21. IMP:L-aspartate ligase (GDP-forming), EC 6.3.4.4
   H(+) + IMP(2-) + L-aspartate(1-) + GTP ⇌ 2 H(+) + GDP(2-) + N(6)-(1,2-dicarboxylatoethyl)-AMP(4-) + phosphate  (intracellular)
   Genes: CMAQ_RS00095 or MetaCyc_GH9M_19_MONOMER

22. N6-(1,2-dicarboxyethyl)AMP AMP-lyase (fumarate-forming), EC 4.3.2.2
   AMP + fumarate(2-) ⇌ N(6)-(1,2-dicarboxylatoethyl)-AMP(4-)  (intracellular)
   Genes: purB or MetaCyc_GH9M_20_MONOMER

23. ATP:GDP phosphotransferase, EC 2.7.4.6, 2.7.4.8
   H(+) + GTP + ADP ⇌ ATP + GDP(2-)  (intracellular)
   Genes: CMAQ_RS02195 or pyk

24. GTP phosphohydrolase, EC 3.6.1.15, 3.6.1.3, 3.6.1.5, 3.6.5.-, 3.6.5.1, 3.6.5.2, 3.6.5.3, 3.6.5.4, 3.6.5.5, 3.6.5.6, 3.6.5.n1
   H(+) + H2O + GTP ⇌ H(+) + GDP(2-) + phosphate  (intracellular)
   Genes: MetaCyc_GH9M_377_MONOMER

25. IMP:NAD+ oxidoreductase, EC 1.1.1.205
   H(+) + NADH(2-) + 5'-xanthylate(2-) ⇌ IMP(2-) + H2O + NAD(+)  (intracellular)
   Genes: CMAQ_RS08355

26. Inosine 5'-triphosphate pyrophosphohydrolase, EC 3.6.1.-, 3.6.1.19, 3.6.1.8
   H2O + ITP(3-) ⇌ H(+) + diphosphate(3-) + IMP(2-)  (intracellular)
   Genes: CMAQ_RS10165

27. ATP diphosphate-lyase (cyclizing; 3',5'-cyclic-AMP-forming), EC 4.6.1.1
   ATP ⇌ diphosphate(3-) + 3',5'-cyclic AMP(1-)  (intracellular)
   Genes: cyaB or MetaCyc_GH9M_753_MONOMER

28. ATP:polynucleotide adenylyltransferase, EC 2.7.7.19, 2.7.7.48, 2.7.7.6
   ATP + A 3'-phosphopolynucleotide ⇌ diphosphate(3-) + A 3'-phosphopolynucleotide  (intracellular)
   Genes: rpoA1 or rpoA2 or CMAQ_RS01240 or CMAQ_RS02295 or CMAQ_RS02360 or spt4 or CMAQ_RS05810 or CMAQ_RS05975 or CMAQ_RS07920 or CMAQ_RS08080 or CMAQ_RS09555 or CMAQ_RS10205 or CMAQ_RS02040 or CMAQ_RS04020

29. GTP:RNA guanylyltransferase (DNA-directed), EC 2.7.7.48, 2.7.7.6
   A 3'-phosphopolynucleotide + GTP ⇌ diphosphate(3-) + A 3'-phosphopolynucleotide  (intracellular)
   Genes: rpoA1 or rpoA2 or CMAQ_RS01240 or CMAQ_RS02295 or CMAQ_RS02360 or spt4 or CMAQ_RS05810 or CMAQ_RS05975 or CMAQ_RS07920 or CMAQ_RS08080 or CMAQ_RS09555 or CMAQ_RS10205 or CMAQ_RS02040 or CMAQ_RS04020

30. Deoxyadenosine 5'-triphosphate:DNA deoxynucleotidyltransferase (DNA-directed), EC 2.7.7.7
   diphosphate(3-) + DNA ⇌ dATP + DNA  (intracellular)
   Genes: CMAQ_RS00750 or CMAQ_RS04230 or CMAQ_RS06890

31. ATP:dADP phosphotransferase, EC 2.7.4.6
   ATP + dADP ⇌ dATP + ADP  (intracellular)
   Genes: CMAQ_RS02195 or pyk or MetaCyc_GH9M_440_MONOMER

32. dATP:pyruvate 2-O-phosphotransferase, EC 2.7.1.40
   pyruvate + dATP ⇌ H(+) + dADP + phosphoenolpyruvate  (intracellular)
   Genes: pyk or CMAQ_RS02195

33. 2'-Deoxyadenosine 5'-diphosphate:oxidized-thioredoxin 2'-oxidoreductase, EC 1.17.4.1
   thioredoxin + ADP ⇌ thioredoxin disulfide + H2O + dADP  (intracellular)
   Genes: CMAQ_RS03255

34. ATP:dAMP phosphotransferase, EC 2.7.4.11, 2.7.4.3
   dADP + ADP ⇌ ATP + dAMP  (intracellular)
   Genes: CMAQ_RS01930 or CMAQ_RS09755

35. 2'-Deoxyadenosine 5'-monophosphate phosphohydrolase, EC 3.1.3.5
   H2O + dAMP ⇌ 2'-deoxyadenosine + phosphate  (intracellular)
   Genes: surE

36. ATP:deoxyadenosine 5'-phosphotransferase, EC 2.7.1.74, 2.7.1.76
   H(+) + dAMP + ADP ⇌ ATP + 2'-deoxyadenosine  (intracellular)
   Genes: surE

37. Deoxyadenosine:orthophosphate ribosyltransferase, EC 2.4.2.1, 2.4.2.4
   adenine + 2-deoxy-alpha-D-ribose 1-phosphate(2-) ⇌ 2'-deoxyadenosine + phosphate  (intracellular)
   Genes: MetaCyc_GH9M_1583_MONOMER

38. dGTP:pyruvate 2-O-phosphotransferase, EC 2.7.1.40
   pyruvate + dGTP(3-) ⇌ H(+) + dGDP + phosphoenolpyruvate  (intracellular)
   Genes: pyk or CMAQ_RS02195

39. AMP:diphosphate phospho-D-ribosyltransferase, EC 2.4.2.7, 2.4.2.8
   adenine + 5-phosphoribosyl diphosphate ⇌ diphosphate(3-) + AMP  (intracellular)
   Genes: CMAQ_RS08055 or MetaCyc_GH9M_576_MONOMER

40. Xanthosine-5'-phosphate:ammonia ligase (AMP-forming), EC 6.3.4.1, 6.3.5.2
   2 H(+) + diphosphate(3-) + GMP(3-) + AMP ⇌ NH4(+) + 5'-xanthylate(2-) + ATP  (intracellular)
   Genes: CMAQ_RS06175 or CMAQ_RS06180

41. Xanthosine 5'-phosphate phosphohydrolase, EC 3.1.3.5
   H2O + 5'-xanthylate(2-) ⇌ xanthosine + phosphate  (intracellular)
   Genes: surE

42. XTP pyrophosphohydrolase, EC 3.6.1.-, 3.6.1.19
   H(+) + diphosphate(3-) + 5'-xanthylate(2-) ⇌ XTP(3-) + H2O  (intracellular)
   Genes: CMAQ_RS10165

43. ATP:sulfate adenylyltransferase, EC 2.7.7.4
   H(+) + ATP + sulfate ⇌ diphosphate(3-) + adenosine 5'-phosphosulfate  (intracellular)
   Genes: sat or MetaCyc_GH9M_281_MONOMER or MetaCyc_GH9M_1785_MONOMER

44. GTP diphosphohydrolase (diphosphate-forming), EC 3.5.4.25, 3.6.1.19, 3.6.1.55, 3.6.1.8, 3.6.1.9
   H2O + GTP ⇌ H(+) + diphosphate(3-) + GMP(3-)  (intracellular)
   Genes: CMAQ_RS10165

45. Guanosine 5'-monophosphate phosphohydrolase, EC 3.1.3.1, 3.1.3.2, 3.1.3.25, 3.1.3.31, 3.1.3.5, 3.1.3.6, 3.6.1.11
   guanosine + phosphate ⇌ GMP(3-) + H2O  (intracellular)
   Genes: surE

46. GMP:diphosphate 5-phospho-alpha-D-ribosyltransferase, EC 2.4.2.22, 2.4.2.7, 2.4.2.8
   guanine + 5-phosphoribosyl diphosphate ⇌ diphosphate(3-) + GMP(3-)  (intracellular)
   Genes: CMAQ_RS08055

47. 2'-Deoxyinosine-5'-triphosphate pyrophosphohydrolase, EC 3.6.1.-, 3.6.1.19
   dITP + H2O ⇌ H(+) + diphosphate(3-) + dIMP  (intracellular)
   Genes: CMAQ_RS10165

48. GTP diphosphate-lyase (cyclizing; 3',5'-cyclic-GMP-forming), EC 4.6.1.1, 4.6.1.2
   diphosphate(3-) + 3',5'-cyclic GMP(1-) ⇌ GTP  (intracellular)
   Genes: cyaB

49. 1-(5'-Phosphoribosyl)-5-amino-4-imidazolecarboxamide:pyrophosphate phosphoribosyltransferase, EC 2.4.2.7
   5-phosphoribosyl diphosphate + 5-amino-4-imidazolecarboxyamide ⇌ diphosphate(3-) + 5-amino-1-(5-phospho-D-ribosyl)imidazole-4-carboxamide(2-)  (intracellular)
   Genes: CMAQ_RS08055

50. 1-(5'-Phosphoribosyl)-5-amino-4-(N-succinocarboxamide)-imidazole AMP-lyase, EC 4.3.2.2
   (2S)-2-[5-amino-1-(5-O-phosphonato-beta-D-ribosyl)imidazole-4-carboxamido]succinate ⇌ 5-amino-1-(5-phospho-D-ribosyl)imidazole-4-carboxamide(2-) + fumarate(2-)  (intracellular)
   Genes: purB or MetaCyc_GH9M_20_MONOMER

51. 5-formaminoimidazole-4-carboxamide-1-beta-D-ribofuranosyl 5'-monophosphate synthetase, EC 6.3.4.-
   ATP + 5-amino-1-(5-phospho-D-ribosyl)imidazole-4-carboxamide(2-) + formate ⇌ 5-formamido-1-(5-phospho-D-ribosyl)imidazole-4-carboxamide(2-) + ADP + phosphate  (intracellular)
   Genes: CMAQ_RS00105 or CMAQ_RS00110

52. 10-Formyltetrahydrofolate:5'-phosphoribosyl-5-amino-4-imidazolecarboxamide formyltransferase, EC 2.1.2.3
   10-formyltetrahydrofolate(2-) + 5-amino-1-(5-phospho-D-ribosyl)imidazole-4-carboxamide(2-) ⇌ 5-formamido-1-(5-phospho-D-ribosyl)imidazole-4-carboxamide(2-) + (6S)-5,6,7,8-tetrahydrofolate  (intracellular)
   Genes: CMAQ_RS00105 or CMAQ_RS00110 or purT

53. 10-Formyltetrahydrofolate:5'-phosphoribosylglycinamide formyltransferase, EC 2.1.2.2
   H(+) + N(2)-formyl-N(1)-(5-phospho-D-ribosyl)glycinamide(2-) + (6S)-5,6,7,8-tetrahydrofolate ⇌ 10-formyltetrahydrofolate(2-) + N(1)-(5-phospho-D-ribosyl)glycinamide(1-)  (intracellular)
   Genes: purT

54. 5-Phospho-D-ribosylamine:glycine ligase (ADP-forming), EC 6.3.4.13
   H(+) + N(1)-(5-phospho-D-ribosyl)glycinamide(1-) + ADP + phosphate ⇌ glycine + ATP + 5-phosphonato-D-ribosylaminium(1-)  (intracellular)
   Genes: purD or MetaCyc_GH9M_678_MONOMER

55. ATP:D-ribose-5-phosphate diphosphotransferase, EC 2.7.6.1
   H(+) + AMP + 5-phosphoribosyl diphosphate ⇌ ATP + D-ribose 5-phosphate  (intracellular)
   Genes: prs or MetaCyc_GH9M_500_MONOMER

56. D-Ribose 1,5-phosphomutase, EC 5.4.2.2, 5.4.2.7
   alpha-D-ribose 1-phosphate(2-) ⇌ D-ribose 5-phosphate  (intracellular)
   Genes: glmM

57. 1-(5-Phosphoribosyl)-5-amino-4-carboxyimidazole:L-aspartate ligase (ADP-forming), EC 6.3.2.6
   H(+) + (2S)-2-[5-amino-1-(5-O-phosphonato-beta-D-ribosyl)imidazole-4-carboxamido]succinate + ADP + phosphate ⇌ ATP + L-aspartate(1-) + 5-amino-1-(5-phosphonato-D-ribosyl)imidazole-4-carboxylate  (intracellular)
   Genes: CMAQ_RS03375 or MetaCyc_GH9M_679_MONOMER

58. 5-carboxyamino-1-(5-phospho-D-ribosyl)imidazole carboxymutase, EC 5.4.99.18
   5-amino-1-(5-phosphonato-D-ribosyl)imidazole-4-carboxylate ⇌ 5-carboxylatoamino-1-(5-O-phosphonato-D-ribosyl)imidazole(3-)  (intracellular)
   Genes: purE

59. ATP:ADP phosphatransferase, EC 2.4.2.12, 2.7.4.6, 3.6.4.10
   ATP + ADP ⇌ ATP + ADP  (intracellular)
   Genes: CMAQ_RS02195 or pyk

60. ATP:AMP phosphotransferase, EC 2.7.4.3
   AMP + ATP ⇌ 2 ADP  (intracellular)
   Genes: CMAQ_RS01930 or CMAQ_RS09755 or MetaCyc_GH9M_388_MONOMER

61. ATP:IDP phosphotransferase, EC 2.7.4.6
   H(+) + ATP + IDP ⇌ ITP(3-) + ADP  (intracellular)
   Genes: CMAQ_RS02195

62. ATP:dIDP phosphotransferase, EC 2.7.4.6
   dIDP + ATP ⇌ dITP + ADP  (intracellular)
   Genes: CMAQ_RS02195

63. ATP phosphohydrolase, EC 3.6.3.6
   H2O + ATP ⇌ H(+) + ADP + phosphate  (intracellular)
   Genes: CMAQ_RS01600 or CMAQ_RS01075 or CMAQ_RS01115 or CMAQ_RS01120 or CMAQ_RS01125 or CMAQ_RS01745 or CMAQ_RS02595 or CMAQ_RS07100 or CMAQ_RS09790 or MetaCyc_GH9M_183_MONOMER or MetaCyc_GH9M_306_MONOMER or MetaCyc_GH9M_523_MONOMER or MetaCyc_GH9M_548_MONOMER or MetaCyc_GH9M_931_MONOMER or MetaCyc_GH9M_1109_MONOMER or MetaCyc_GH9M_1465_MONOMER or MetaCyc_GH9M_1523_MONOMER or MetaCyc_GH9M_1976_MONOMER or MetaCyc_GH9M_2038_MONOMER or MetaCyc_GH9M_994_MONOMER or MetaCyc_GH9M_554_MONOMER

64. ATP:adenosine 5'-phosphotransferase, EC 2.7.1.20, 2.7.1.74
   H(+) + AMP + ADP ⇌ adenosine + ATP  (intracellular)
   Genes: surE

65. Adenosine 5'-monophosphate phosphohydrolase, EC 3.1.3.1, 3.1.3.2, 3.1.3.31, 3.1.3.5, 3.1.3.6, 3.6.1.11, 3.6.1.5, 3.6.1.9
   adenosine + phosphate ⇌ AMP + H2O  (intracellular)
   Genes: surE

66. Adenosine:phosphate alpha-D-ribosyltransferase, EC 2.4.2.1, 2.4.2.28
   adenosine + phosphate ⇌ adenine + alpha-D-ribose 1-phosphate(2-)  (intracellular)
   Genes: MetaCyc_GH9M_1583_MONOMER

Genes: pyk, CMAQ_RS02195, MetaCyc_GH9M_594_MONOMER, prs, MetaCyc_GH9M_500_MONOMER, glmM, CMAQ_RS03255, CMAQ_RS03385, CMAQ_RS03390, MetaCyc_GH9M_681_MONOMER, purD, MetaCyc_GH9M_678_MONOMER, purT, purM, MetaCyc_GH9M_680_MONOMER, purB, MetaCyc_GH9M_20_MONOMER, CMAQ_RS03375, MetaCyc_GH9M_679_MONOMER, cyaB, MetaCyc_GH9M_753_MONOMER, rpoA1, rpoA2, CMAQ_RS01240, CMAQ_RS02295, CMAQ_RS02360, spt4, CMAQ_RS05810, CMAQ_RS05975, CMAQ_RS07920, CMAQ_RS08080, CMAQ_RS09555, CMAQ_RS10205, CMAQ_RS02040, CMAQ_RS04020, CMAQ_RS00750, CMAQ_RS04230, CMAQ_RS06890, MetaCyc_GH9M_440_MONOMER, CMAQ_RS01930, CMAQ_RS09755, MetaCyc_GH9M_388_MONOMER, CMAQ_RS00095, MetaCyc_GH9M_19_MONOMER, surE, CMAQ_RS08055, MetaCyc_GH9M_576_MONOMER, add, MetaCyc_GH9M_1660_MONOMER, CMAQ_RS08355, CMAQ_RS06175, CMAQ_RS06180, sat, MetaCyc_GH9M_281_MONOMER, MetaCyc_GH9M_1785_MONOMER, purQ, purL, MetaCyc_GH9M_676_MONOMER, MetaCyc_GH9M_683_MONOMER, CMAQ_RS10165, CMAQ_RS01600, CMAQ_RS01075, CMAQ_RS01115, CMAQ_RS01120, CMAQ_RS01125, CMAQ_RS01745, CMAQ_RS02595, CMAQ_RS07100, CMAQ_RS09790, MetaCyc_GH9M_183_MONOMER, MetaCyc_GH9M_306_MONOMER, MetaCyc_GH9M_523_MONOMER, MetaCyc_GH9M_548_MONOMER, MetaCyc_GH9M_931_MONOMER, MetaCyc_GH9M_1109_MONOMER, MetaCyc_GH9M_1465_MONOMER, MetaCyc_GH9M_1523_MONOMER, MetaCyc_GH9M_1976_MONOMER, MetaCyc_GH9M_2038_MONOMER, MetaCyc_GH9M_994_MONOMER, MetaCyc_GH9M_554_MONOMER, CMAQ_RS00105, CMAQ_RS00110, arcC, MetaCyc_GH9M_1879_MONOMER, CMAQ_RS03405, purE, MetaCyc_GH9M_377_MONOMER, MetaCyc_GH9M_1583_MONOMER, MetaCyc_GH9M_684_MONOMER, MetaCyc_GH9M_685_MONOMER

Subsystem: Purine metabolism